One subsystem of m9-EX_glyc_e5.0-deletion_crpContext_Model (extrevaro/e-merlin), a genome-scale metabolic model of Escherichia coli str. K-12 substr. MG1655: 31 reactions and 66 genes.
The model file names no subsystems; reactions are grouped by the subsystem or pathway that their identifiers have in BiGG, VMH, KEGG or MetaCyc, so a group may be only a fragment of its pathway.

reaction | equation | compartment | EC | gene rule | PMID
ATP synthase (four protons for one ATP) (periplasm) | ADP C10H12N5O10P2 [cytosol] + 4 H+ [periplasm] + Phosphate [cytosol] ⇌ ATP C10H12N5O13P3 [cytosol] + H2O [cytosol] + 3 H+ [cytosol] | several | 3.6.3.14 | (atpC [b3731] and atpD [b3732] and atpG [b3733] and atpA [b3734] and atpH [b3735] and atpF [b3736] and atpE [b3737] and atpB [b3738]) or (atpC [b3731] and atpD [b3732] and atpG [b3733] and atpA [b3734] and atpH [b3735] and atpF [b3736] and atpE [b3737] and atpB [b3738] and atpI [b3739]) | -
Gamma-butyrobetainyl-CoA: carnitine CoA transferase | Gamma-butyrobetainyl-CoA + L-Carnitine ⇌ L-Carnitinyl-CoA + Gamma-butyrobetaine | cytosol | 2.8.3.21 | caiB [b0038] | -
Crotonobetainyl-CoA: carnitine CoA transferase | L-Carnitine + Crotonobetainyl-CoA ⇌ L-Carnitinyl-CoA + Crotonobetaine | cytosol | 2.8.3.21 | caiB [b0038] | -
Cytochrome oxidase bd (ubiquinol-8: 2 protons) (periplasm) | 2 H+ [cytosol] + 0.5 O2 [cytosol] + Ubiquinol-8 [cytosol] → H2O [cytosol] + 2 H+ [periplasm] + Ubiquinone-8 [cytosol] | several | - | (cydA [b0733] and cydB [b0734]) or (appC [b0978] and appB [b0979]) | -
Cytochrome oxidase bo3 (ubiquinol-8: 4 protons) (periplasm) | 4 H+ [cytosol] + 0.5 O2 [cytosol] + Ubiquinol-8 [cytosol] → H2O [cytosol] + 4 H+ [periplasm] + Ubiquinone-8 [cytosol] | several | - | cyoD [b0429] and cyoC [b0430] and cyoB [b0431] and cyoA [b0432] | -
Formate dehydrogenase (quinone-8) (periplasm) | Formate [periplasm] + 2 H+ [cytosol] + Ubiquinone-8 [cytosol] → CO2 [periplasm] + H+ [periplasm] + Ubiquinol-8 [cytosol] | several | - | (fdnG [b1474] and fdnH [b1475] and fdnI [b1476]) or (fdoI [b3892] and fdoH [b3893] and fdoG [b3894]) | -
Glycerol-3-phosphate dehydrogenase (ubiquinone-8) | Glycerol 3-phosphate + Ubiquinone-8 → Dihydroxyacetone phosphate + Ubiquinol-8 | cytosol | - | glpD [b3426] or (glpA [b2241] and glpB [b2242] and glpC [b2243]) | -
Glycerol-3-phosphate dehydrogenase (demethylmenaquinone-8) | 2-Demethylmenaquinone 8 + Glycerol 3-phosphate → 2-Demethylmenaquinol 8 + Dihydroxyacetone phosphate | cytosol | 1.1.99.5 | glpA [b2241] and glpB [b2242] and glpC [b2243] | -
Glucose dehydrogenase (ubiquinone-8 as acceptor) (periplasm) | D-Glucose [periplasm] + H2O [periplasm] + Ubiquinone-8 [cytosol] → D-Gluconate [periplasm] + H+ [periplasm] + Ubiquinol-8 [cytosol] | several | - | gcd [b0124] or yliI [b0837] | -
L-Lactate dehydrogenase (ubiquinone) | L-Lactate + Ubiquinone-8 → Pyruvate + Ubiquinol-8 | cytosol | 1.1.2.3 | lldD [b3605] or (ykgE [b0306] and ykgF [b0307] and ykgG [b0308]) | -
Pyruvate oxidase | H2O + Pyruvate + Ubiquinone-8 → Acetate + CO2 + Ubiquinol-8 | cytosol | - | poxB [b0871] | -
D-lactate dehydrogenase | D-Lactate + Ubiquinone-8 → Pyruvate + Ubiquinol-8 | cytosol | - | dld [b2133] | -
NADH dehydrogenase (ubiquinone-8 & 3 protons) (periplasm) | 4 H+ [cytosol] + Nicotinamide adenine dinucleotide - reduced [cytosol] + Ubiquinone-8 [cytosol] → 3 H+ [periplasm] + Nicotinamide adenine dinucleotide [cytosol] + Ubiquinol-8 [cytosol] | several | 1.6.5.3 | nuoN [b2276] and nuoM [b2277] and nuoL [b2278] and nuoK [b2279] and nuoJ [b2280] and nuoI [b2281] and nuoH [b2282] and nuoG [b2283] and nuoF [b2284] and nuoE [b2285] and nuoC [b2286] and nuoB [b2287] and nuoA [b2288] | -
NADH dehydrogenase (ubiquinone-8 ) | H+ + Nicotinamide adenine dinucleotide - reduced + Ubiquinone-8 → Nicotinamide adenine dinucleotide + Ubiquinol-8 | cytosol | - | ndh [b1109] | -
NADH dehydrogenase (demethylmenaquinone-8 & 0 protons) | 2-Demethylmenaquinone 8 + H+ + Nicotinamide adenine dinucleotide - reduced → 2-Demethylmenaquinol 8 + Nicotinamide adenine dinucleotide | cytosol | - | ndh [b1109] | -
NADPH Quinone Reductase (Ubiquinone-8) | H+ + Nicotinamide adenine dinucleotide phosphate - reduced + Ubiquinone-8 → Nicotinamide adenine dinucleotide phosphate + Ubiquinol-8 | cytosol | - | mdaB [b3028] | -
NADPH Quinone Reductase (2-Demethylmenaquinone-8) | 2-Demethylmenaquinone 8 + H+ + Nicotinamide adenine dinucleotide phosphate - reduced → 2-Demethylmenaquinol 8 + Nicotinamide adenine dinucleotide phosphate | cytosol | - | mdaB [b3028] | -
Nitrate reductase (Ubiquinol-8) (periplasm) | 2 H+ [cytosol] + Nitrate [cytosol] + Ubiquinol-8 [cytosol] → H2O [cytosol] + 2 H+ [periplasm] + Nitrite [cytosol] + Ubiquinone-8 [cytosol] | several | - | (narG [b1224] and narH [b1225] and narJ [b1226] and narI [b1227]) or (narV [b1465] and narW [b1466] and narY [b1467] and narZ [b1468]) | -
Nitrite Reductase (NADH) | 5 H+ + 3 Nicotinamide adenine dinucleotide - reduced + Nitrite → 2 H2O + 3 Nicotinamide adenine dinucleotide + Ammonium | cytosol | 1.7.1.15, 1.7.1.4 | nirB [b3365] and nirD [b3366] | -
Polyphosphate kinase | ATP C10H12N5O13P3 + Diphosphate ⇌ ADP C10H12N5O10P2 + Inorganic triphosphate | cytosol | - | ppk [b2501] | -
Polyphosphate kinase | ATP C10H12N5O13P3 + Phosphate ⇌ ADP C10H12N5O10P2 + Diphosphate | cytosol | - | ppk [b2501] | -
Quinol monooxygenase (Ubiquinol-8) | 2 O2 + Ubiquinol-8 → 2 H+ + 2 Superoxide anion + Ubiquinone-8 | cytosol | - | ygiN [b3029] | -
Thioredoxin reductase (NADPH) | H+ + Nicotinamide adenine dinucleotide phosphate - reduced + Oxidized thioredoxin → Nicotinamide adenine dinucleotide phosphate + Reduced thioredoxin | cytosol | 1.6.4.5, 1.8.1.9 | (trxB [b0888] and trxC [b2582]) or (trxB [b0888] and trxA [b3781]) | -
Cytochrome oxidase bd (menaquinol-8: 2 protons) (periplasm) | 2 H+ [cytosol] + Menaquinol 8 [cytosol] + 0.5 O2 [cytosol] → H2O [cytosol] + 2 H+ [periplasm] + Menaquinone 8 [cytosol] | several | - | appC [b0978] and appB [b0979] | -
Formate Dehydrogenase (menaquinone-8) (periplasm) | Formate [periplasm] + 2 H+ [cytosol] + Menaquinone 8 [cytosol] → CO2 [periplasm] + H+ [periplasm] + Menaquinol 8 [cytosol] | several | - | (fdnG [b1474] and fdnH [b1475] and fdnI [b1476]) or (fdoI [b3892] and fdoH [b3893] and fdoG [b3894]) | -
Nitrate reductase (Menaquinol-8) (periplasm) | 2 H+ [cytosol] + Menaquinol 8 [cytosol] + Nitrate [cytosol] → H2O [cytosol] + 2 H+ [periplasm] + Menaquinone 8 [cytosol] + Nitrite [cytosol] | several | - | (narG [b1224] and narH [b1225] and narJ [b1226] and narI [b1227]) or (narV [b1465] and narW [b1466] and narY [b1467] and narZ [b1468]) | -
Glycerol-3-phosphate dehydrogenase (menaquinone-8) | Glycerol 3-phosphate + Menaquinone 8 → Dihydroxyacetone phosphate + Menaquinol 8 | cytosol | - | glpA [b2241] and glpB [b2242] and glpC [b2243] | -
Quinol monooxygenase (menaquinol 8) | Menaquinol 8 + 2 O2 → 2 H+ + Menaquinone 8 + 2 Superoxide anion | cytosol | - | ygiN [b3029] | -
L-Lactate dehydrogenase (menaquinone) | L-Lactate + Menaquinone 8 → Menaquinol 8 + Pyruvate | cytosol | 1.1.2.3 | lldD [b3605] or (ykgE [b0306] and ykgF [b0307] and ykgG [b0308]) | -
NADH dehydrogenase (menaquinone-8 & 0 protons) | H+ + Menaquinone 8 + Nicotinamide adenine dinucleotide - reduced → Menaquinol 8 + Nicotinamide adenine dinucleotide | cytosol | - | ndh [b1109] | -
NADPH Quinone Reductase (Menaquinone-8) | H+ + Menaquinone 8 + Nicotinamide adenine dinucleotide phosphate - reduced → Menaquinol 8 + Nicotinamide adenine dinucleotide phosphate | cytosol | - | mdaB [b3028] | -

Subsystem: Oxidative Phosphorylation